L-isoleucine degradation I in an organism or community that the file does not name
Subsystem of BV (cumbof/muODE), a genome-scale metabolic model of an organism or community that the file does not name. It holds 3 reactions and 1 gene.

- 2-Oxoglutarate + L-Leucine <=> L-Glutamate + 4MOP in the cytosol. L-Leucine:2-oxoglutarate aminotransferase (EC 2.6.1.42), encoded by CP000139_1_274.
- 2-Oxoglutarate + L-Valine <=> L-Glutamate + 3-Methyl-2-oxobutanoate in the cytosol. L-Valine:2-oxoglutarate aminotransferase (EC 2.6.1.42), encoded by CP000139_1_274.
- 2-Oxoglutarate + L-Isoleucine <=> L-Glutamate + 3MOP in the cytosol. L-Isoleucine:2-oxoglutarate aminotransferase (EC 2.6.1.42), encoded by CP000139_1_274.